# Other types of O-glycan biosynthesis - Porphyrobacter sp. YT40
KEGG pathway pot00514
Organism: Porphyrobacter sp. YT40 (Prokaryotes > Bacteria > Alphaproteobacteria > Porphyrobacter)
Derived from the reference map by orthology, which does not show that the pathway is active here.
Class: Metabolism > Glycan biosynthesis and metabolism

## Reactions
  Dolichyl phosphate D-mannose + [Protein]-L-serine <=> Dolichyl phosphate + G13027 (R07620, EC 2.4.1.109). Catalysed by dolichyl-phosphate-mannose-protein mannosyltransferase: E2E27_09380.
